One subsystem of VYCS01-draft (chinnyy/Gapseq_sponge_MAGs), a genome-scale metabolic model of an organism or community that the file does not name: 15 reactions and 2 genes.

reaction | equation | compartment | EC | gene rule | PMID
ATP:2'-deoxy-5-hydroxymethylcytidine-5'-diphosphate phosphotransferase | ATP + 2'-Deoxy-5-hydroxymethylcytidine-5'-diphosphate <=> ADP + 2'-Deoxy-5-hydroxymethylcytidine-5'-triphosphate | cytosol | 2.7.4.6 | contig_1_392203_391796 | -
ATP:UDP phosphotransferase | ATP + UDP <=> ADP + UTP | cytosol | 2.7.4.6 | contig_1_392203_391796 | -
ATP:UMP phosphotransferase | H+ + ATP + UMP <=> ADP + UDP | cytosol | 2.7.4.22, 2.7.4.14, 2.7.4.5 | contig_1_25415_24858 | -
ATP:GDP phosphotransferase | ATP + GDP <=> ADP + GTP | cytosol | 2.7.4.6 | contig_1_392203_391796 | -
ATP:nucleoside-diphosphate phosphotransferase | ATP + NDP <=> ADP + NTP | cytosol | 2.7.4.6 | contig_1_392203_391796 | -
ATP:CMP phosphotransferase | H+ + ATP + CMP => ADP + CDP | cytosol | 2.7.4.22, 2.7.4.14, 2.7.4.5 | contig_1_25415_24858 | -
ATP:CDP phosphotransferase | ATP + CDP <=> ADP + CTP | cytosol | 2.7.4.6 | contig_1_392203_391796 | -
ATP:IDP phosphotransferase | ATP + IDP <=> ADP + ITP | cytosol | 2.7.4.6 | contig_1_392203_391796 | -
ATP:dADP phosphotransferase | ATP + dADP <=> ADP + dATP | cytosol | 2.7.4.6 | contig_1_392203_391796 | -
ATP:dCMP phosphotransferase | H+ + ATP + dCMP <=> ADP + dCDP | cytosol | 2.7.4.22, 2.7.4.14, 2.7.4.5 | contig_1_25415_24858 | -
ATP:dCDP phosphotransferase | ATP + dCDP <=> ADP + dCTP | cytosol | 2.7.4.6 | contig_1_392203_391796 | -
ATP:dGDP phosphotransferase | ATP + dGDP <=> ADP + dGTP | cytosol | 2.7.4.6 | contig_1_392203_391796 | -
ATP:dTDP phosphotransferase | ATP + dTDP <=> ADP + TTP | cytosol | 2.7.4.6 | contig_1_392203_391796 | -
ATP:dUDP phosphotransferase | ATP + dUDP <=> ADP + dUTP | cytosol | 2.7.4.6 | contig_1_392203_391796 | -
ATP:dIDP phosphotransferase | ATP + dIDP <=> ADP + dITP | cytosol | 2.7.4.6 | contig_1_392203_391796 | -

Subsystem: UTP and CTP de novo biosynthesis